iSynCJ816-glu (hongzhonglu/AlphaGEM): Folate Metabolism
Organism: an organism or community that the file does not name
13 reactions and 10 genes.
The model file names no subsystems; reactions are grouped by the subsystem or pathway that their identifiers have in BiGG, VMH, KEGG or MetaCyc, so a group may be only a fragment of its pathway.

1. 2-amino-4-hydroxy-6-hydroxymethyldihydropteridine diphosphokinase (HPPK)
   2 Amino 4 hydroxy 6 hydroxymethyl 7 8 dihydropteridine C7H9N5O2 + ATP C10H12N5O13P3 → 2 Amino 4 hydroxy 6 hydroxymethyl 7 8 dihydropteridine diphosphate C7H8N5O8P2 + AMP C10H12N5O7P + H+  (cytosol)
   Genes: SGL_RS02755
   MetaNetX MNXR138523

2. Dihydropteroate synthase (FOLD3), EC 2.5.1.15
   2 Amino 4 hydroxy 6 hydroxymethyl 7 8 dihydropteridine diphosphate C7H8N5O8P2 + 4-Aminobenzoate → Dihydropteroate + Diphosphate  (cytosol)
   Genes: folP [SGL_RS05470]
   MetaNetX MNXR143108

3. 5,10-methylenetetrahydrofolate reductase (NADH) (rhea_19821_c), EC 1.5.1.20
   2 H+ + 5,10-Methylenetetrahydrofolate + NADH → 5-Methyltetrahydrofolate + NAD+  (cytosol)
   Genes: SGL_RS07805
   Rhea 19822, 19823; KEGG R07168; MetaNetX MNXR101751

4. 5 10 methylenetetrahydrofolatereductase  NADPH (rhea_19817_c), EC 1.5.1.20
   2 H+ + 5,10-Methylenetetrahydrofolate + NADPH → 5-Methyltetrahydrofolate + NADP+  (cytosol)
   Genes: SGL_RS07805
   Rhea 19817, 19818; KEGG R01224; MetaNetX MNXR101752

5. 5 formethyltetrahydrofolate cyclo ligase (rhea_10488_c), EC 6.3.3.2
   5-Formyltetrahydrofolate + ATP C10H12N5O13P3 → ADP C10H12N5O10P2 + 5,10-Methenyltetrahydrofolate + Phosphate  (cytosol)
   Genes: SGL_RS04360
   Rhea 10488, 10491; KEGG R02301; MetaNetX MNXR99668

6. Aminomethyltransferase (rhea_34767_c), EC 2.1.2.10
   5-Formyltetrahydrofolate + H+ ⇌ H2O + 5,10-Methenyltetrahydrofolate  (cytosol)
   Genes: gcvT [SGL_RS12745]
   Rhea 34770, 34769; KEGG R02300; MetaNetX MNXR99614

7. Methenyltetrahydrofolate cyclohydrolase (rhea_23700_c), EC 3.5.4.9, 1.5.1.15
   H2O + 5,10-Methenyltetrahydrofolate ⇌ 10-Formyltetrahydrofolate + H+  (cytosol)
   Genes: folD [SGL_RS13155]
   Rhea 23701, 23700; KEGG R01655; MetaNetX MNXR101748

8. Formyltetrahydrofolate deformylase (rhea_19833_c), EC 3.5.1.10
   10-Formyltetrahydrofolate + H2O → Formate + H+ + 5,6,7,8-Tetrahydrofolate  (cytosol)
   Genes: purU [SGL_RS13830]
   Rhea 19833, 19835; KEGG R00944; MetaNetX MNXR99669

9. Formate-tetrahydrofolate ligase (rhea_20221_c), EC 6.3.4.3
   ATP C10H12N5O13P3 + Formate + 5,6,7,8-Tetrahydrofolate → 10-Formyltetrahydrofolate + ADP C10H12N5O10P2 + Phosphate  (cytosol)
   Rhea 20221, 20223; KEGG R00943; MetaNetX MNXR99672

10. TetrahydrofolateL glutamate gamma ligase  ADP forming (THFGLUS), EC 6.3.2.17
   ATP C10H12N5O13P3 + L-Glutamate + 5,6,7,8-Tetrahydrofolate ⇌ ADP C10H12N5O10P2 + H+ + Phosphate + Tetrahydrofolyl Glu 2 C24H27N8O9  (cytosol)
   Genes: SGL_RS08710
   KEGG R00942; MetaNetX MNXR143412

11. Methylenetetrahydrofolate dehydrogenase  NAD (rhea_22892_c), EC 1.5.1.15
   5,10-Methylenetetrahydrofolate + NAD+ → 5,10-Methenyltetrahydrofolate + NADH  (cytosol)
   Genes: SGL_RS12965
   Rhea 22895, 22893; KEGG R01218; MetaNetX MNXR101750

12. Glycolaldehyde dehydrogenase (rhea_20001_c), EC 1.2.1.21
   Glycolaldehyde + H2O + NAD+ → Glycolate C2H3O3 + 2 H+ + NADH  (cytosol)
   Genes: SGL_RS15360
   Rhea 20004, 20002; KEGG R01333; MetaNetX MNXR100060

13. Methylenetetrahydrofolate dehydrogenase (NADP) (rhea_22812_c), EC 1.5.1.5
   5,10-Methylenetetrahydrofolate + NADP+ → 5,10-Methenyltetrahydrofolate + NADPH  (cytosol)
   Genes: folD [SGL_RS13155]
   Rhea 22814, 22813; KEGG R01220; MetaNetX MNXR101749

Genes: SGL_RS02755, SGL_RS07805, SGL_RS04360, gcvT, SGL_RS12965, SGL_RS08710, SGL_RS15360, folP, purU, folD